poly(ribitol phosphate) wall teichoic acid biosynthesis I (B. subtilis) in an organism or community that the file does not name
Subsystem of metaCycRxns (SysBioChalmers/RAVEN), a genome-scale metabolic model of an organism or community that the file does not name. It holds 15 reactions.

- NADPH + H+ + D-Ribulose5-phosphate → Ribitol 5-phosphate + NADP. D-Ribitol-5-phosphate:NAD+ 2-oxidoreductase (EC 1.1.1.405), no gene assigned.
- Ribitol 5-phosphate + CTP + H+ → CDP-ribitol + PPi. CTP:D-ribitol-5-phosphate cytidylyltransferase (EC 2.7.7.40), no gene assigned.
- CDP-ribitol + 4-O-[(2R)-glycerophospho]-N-acetyl-beta-D-mannosaminyl-(1->4)-N-acetyl-alpha-D-glucosaminyl-diphospho-ditrans,octacis-undecaprenol → CMP + 4-O-[1-D-ribitylphospho-(2R)-1-glycerophospho]-N-acetyl-beta-D-mannosaminyl-(1->4)-N-acetyl-alpha-D-glucosaminyl-diphospho-ditrans,octacis-undecaprenol + H+. RXN-18015 (EC 2.7.8.46), no gene assigned.
- 4-O-[1-D-ribitylphospho-(2R)-1-glycerophospho]-N-acetyl-beta-D-mannosaminyl-(1->4)-N-acetyl-alpha-D-glucosaminyl-diphospho-ditrans,octacis-undecaprenol + n CPD-1111 → (Rib-ol-P)n-Rib-ol-P-Gro-P-ManNAc-GlcNAc-PP-undecaprenol + n CMP + n PROTON. RXN-18016 (EC 2.7.8.47), no gene assigned.
- (Rib-ol-P)n-Rib-ol-P-Gro-P-ManNAc-GlcNAc-PP-undecaprenol + n CPD-12575 → (2-Glc-Rib-ol)n-Rib-ol-P-Gro-P-ManNAc-GlcNAc-PP-undecaprenol + H+ + UDP. RXN-18017 (EC 2.4.1.53), no gene assigned.
- 1-Phosphatidyl-2-O-D-Ala-Glycerol + (2-Glc-Rib-ol)n-Rib-ol-P-Gro-P-ManNAc-GlcNAc-PP-undecaprenol → 4-O-[4-O-(D-alanyl)-2-O-(beta-D-glucosyl)-ribityl]n-(ribityl)-(2R)-glycerophospho]-N-acetyl-beta-D-mannosaminyl-(1->4)-N-acetyl-alpha-D-glucosaminyl-diphospho-ditrans,octacis-undecaprenol + L-1-PHOSPHATIDYL-GLYCEROL. RXN-18018, no gene assigned.
- GlcNAc-(1->4)-MurNAc-pentapeptide-diphosphoundecaprenol + 4-O-[4-O-(D-alanyl)-2-O-(beta-D-glucosyl)-ribityl]n-(ribityl)-(2R)-glycerophospho]-N-acetyl-beta-D-mannosaminyl-(1->4)-N-acetyl-alpha-D-glucosaminyl-diphospho-ditrans,octacis-undecaprenol + H2O → (2Z,6Z,10Z,14Z,18Z,22Z,26Z,30Z,34E,38E)-3,7,11,15,19,23,27,31,35,39,43-undecamethyltetratetraconta-2,6,10,14,18,22,26,30,34,38,42-undecaen-1-yl phosphate + 2 H+ + Rbo-P-Teichoic-Bacillus-peptidoglycan + Bactoprenyl diphosphate. RXN-18030, no gene assigned.
- (2Z,6Z,10Z,14Z,18Z,22Z,26Z,30Z,34E,38E)-3,7,11,15,19,23,27,31,35,39,43-undecamethyltetratetraconta-2,6,10,14,18,22,26,30,34,38,42-undecaen-1-yl phosphate + UDP-N-acetylglucosamine → Undecaprenyl diphospho N-acetyl-glucosamine + UMP. UDP-N-acetylglucosamine:undecaprenylphosphate N-acetylglucosamine -1-phosphate transferase (EC 2.7.8.33), no gene assigned.
- Undecaprenyl diphospho N-acetyl-glucosamine + UDP-N-acetyl-D-mannosamine → N-Acetyl-beta-D-mannosaminyl-1,4-N-acetyl-D- glucosaminyldiphosphoundecaprenol + H+ + UDP. UDP-N-acetyl-D-mannosamine:N-acetyl-beta-D- (EC 2.4.1.187), no gene assigned.
- N-Acetyl-beta-D-mannosaminyl-1,4-N-acetyl-D- glucosaminyldiphosphoundecaprenol + CDPglycerol → CMP + 4-O-[(2R)-glycerophospho]-N-acetyl-beta-D-mannosaminyl-(1->4)-N-acetyl-alpha-D-glucosaminyl-diphospho-ditrans,octacis-undecaprenol + H+. TEICHOICSYN3-RXN (EC 2.7.8.44), no gene assigned.
- D-Ala-DltC + L-1-PHOSPHATIDYL-GLYCEROL → 1-Phosphatidyl-2-O-D-Ala-Glycerol + ACP. RXN-18013, no gene assigned.
- ATP + D-Alanine + ACP → AMP + D-Ala-DltC + PPi. RXN-18014 (EC 6.2.1.54), no gene assigned.
- ATP + H2O → ADP + H+ + Phosphate. RXN-18029 (EC 7.5.2.4), no gene assigned.
- CTP + Glycerol-3-phosphate + H+ → CDPglycerol + PPi. CTP:sn-glycerol-3-phosphate cytidylyltransferase (EC 2.7.7.39), no gene assigned.
- UDP-N-acetylglucosamine ⇌ UDP-N-acetyl-D-mannosamine. UDP-N-acetyl-D-glucosamine 2-epimerase (EC 5.1.3.14), no gene assigned.